One subsystem of BiGGr 562_64246, a genome-scale metabolic model of Escherichia coli (genome 562.64246): 18 reactions and 32 genes.
The model file names no subsystems; reactions are grouped by the subsystem or pathway that their identifiers have in BiGG, VMH, KEGG or MetaCyc, so a group may be only a fragment of its pathway.

- D-glucopyranose 1-phosphate(2-) + water -> D-glucopyranose + hydrogenphosphate in the cytosol. Glucose-1-phosphatase (EC 3.1.3.10), encoded by GGCOJIHN_05180 or GGCOJIHN_03382 or GGCOJIHN_03574.
- ATP(4-) + D-glucopyranose -> ADP(3-) + D-glucopyranose 6-phosphate(2-) + hydron in the cytosol. hexokinase (D-glucose:ATP) (EC 2.7.1.1, 2.7.1.2), encoded by GGCOJIHN_05010.
- ADP(3-) + hydron + phosphonatoenolpyruvate -> ATP(4-) + pyruvate in the cytosol. pyruvate kinase (EC 2.7.1.40), encoded by GGCOJIHN_00256 or GGCOJIHN_00737.
- ATP(4-) + D-glucopyranose 1-phosphate(2-) + hydron -> ADP alpha-D-glucoside(2-) + diphosphate(3-) in the cytosol. glucose-1-phosphate adenylyltransferase (EC 2.7.7.27), encoded by GGCOJIHN_03861.
- ATP(4-) + water + pyruvate -> adenosine 5'-monophosphate(2-) + 2 hydron + phosphonatoenolpyruvate + hydrogenphosphate in the cytosol. phosphoenolpyruvate synthase (EC 2.7.9.2), encoded by GGCOJIHN_00765.
- glyceraldehyde 3-phosphate(2-) + NAD(1-) + hydrogenphosphate <-> 3-phosphonato-D-glyceroyl phosphate(4-) + hydron + NADH(2-) in the cytosol. glyceraldehyde-3-phosphate dehydrogenase (EC 1.2.1.12, 1.2.1.59), encoded by GGCOJIHN_00834 or GGCOJIHN_00418.
- 3-phosphonato-D-glycerate(3-) + ATP(4-) <-> 3-phosphonato-D-glyceroyl phosphate(4-) + ADP(3-) in the cytosol. phosphoglycerate kinase (EC 2.7.2.3), encoded by GGCOJIHN_04380.
- 2-phosphonato-D-glycerate(3-) <-> water + phosphonatoenolpyruvate in the cytosol. enolase (EC 4.2.1.11), encoded by GGCOJIHN_04571.
- ATP(4-) + beta-D-fructofuranose 6-phosphate(2-) -> ADP(3-) + beta-D-fructofuranose 1,6-bisphosphate(4-) + hydron in the cytosol. phosphofructokinase (EC 2.7.1.11), encoded by GGCOJIHN_03343 or GGCOJIHN_00785.
- beta-D-fructofuranose 1,6-bisphosphate(4-) + water -> beta-D-fructofuranose 6-phosphate(2-) + hydrogenphosphate in the cytosol. fructose-bisphosphatase (EC 3.1.3.11), encoded by GGCOJIHN_02953 or GGCOJIHN_03334 or GGCOJIHN_04371 or GGCOJIHN_03574.
- D-glucopyranose 6-phosphate(2-) <-> beta-D-fructofuranose 6-phosphate(2-) in the cytosol. glucose-6-phosphate isomerase (EC 5.3.1.9), encoded by GGCOJIHN_03218.
- beta-D-fructofuranose 6-phosphate(2-) <-> dihydroxyacetone + glyceraldehyde 3-phosphate(2-) in the cytosol. fructose 6-phosphate aldolase (EC 4.1.2), encoded by GGCOJIHN_01764 or GGCOJIHN_03309.
- beta-D-fructofuranose 1,6-bisphosphate(4-) <-> glycerone phosphate(2-) + glyceraldehyde 3-phosphate(2-) in the cytosol. fructose-bisphosphate aldolase (EC 4.1.2.13), encoded by GGCOJIHN_04381 or GGCOJIHN_05516.
- glycerone phosphate(2-) <-> glyceraldehyde 3-phosphate(2-) in the cytosol. triose-phosphate isomerase (EC 5.3.1.1), encoded by GGCOJIHN_03340.
- coenzyme A(4-) + NAD(1-) + pyruvate -> acetyl-CoA(4-) + carbon dioxide + NADH(2-) in the cytosol. pyruvate dehydrogenase (EC 1.2.1, 1.2.1.51, 1.2.4.1), encoded by GGCOJIHN_02623 and GGCOJIHN_02622 and GGCOJIHN_02624.
- D-glucopyranose 6-phosphate(2-) + water -> D-glucopyranose + hydrogenphosphate in the cytosol. glucose-6-phosphate phosphatase (EC 3.1.3.58, 3.1.3.9), encoded by GGCOJIHN_01767 or GGCOJIHN_03441 or GGCOJIHN_05180.
- D-glucopyranose 1-phosphate(2-) + water -> D-glucopyranose + hydrogenphosphate in the periplasm. Glucose-1-phosphatase (EC 3.1.3.10), encoded by GGCOJIHN_01422 or GGCOJIHN_02325.
- 2-phosphonato-D-glycerate(3-) <-> 3-phosphonato-D-glycerate(3-) in the cytosol. phosphoglycerate mutase (EC 5.4.2.1, 5.4.2.11, 5.4.2.12), encoded by GGCOJIHN_01916 or GGCOJIHN_03660.

Subsystem: Glycolysis / Gluconeogenesis